Biosynthesis of secondary metabolites - Caballeronia cordobensis (part 1 of 3)
KEGG pathway bue01110
Organism: Caballeronia cordobensis (Prokaryotes > Bacteria > Betaproteobacteria > Caballeronia)
The steps and any description are KEGG's general ones. This genome's genes are matched to them by orthology.
Class: Pathway map

Valine/isoleucine biosynthesis, pyruvate => valine / 2-oxobutanoate => isoleucine (module M00019, complete in this genome)
(1) Pyruvate <=> (S)-2-Acetolactate. (S)-2-Acetolactate + CO2 <=> 2 Pyruvate (R00226, EC 2.2.1.6). Catalysed by acetolactate synthase I/II/III large subunit: BRPE67_ACDS18350, BRPE67_ACDS26850, BRPE67_BCDS04470, BRPE67_CCDS00800, BRPE67_CCDS04320, BRPE67_CCDS04560; acetolactate synthase I/III small subunit: ilvH (BRPE67_ACDS18340).
(2) (S)-2-Acetolactate <=> 3-Hydroxy-3-methyl-2-oxobutanoic acid (R05071, EC 1.1.1.86). Catalysed by ketol-acid reductoisomerase: ilvC (BRPE67_ACDS18330).
(3) 3-Hydroxy-3-methyl-2-oxobutanoic acid <=> (R)-2,3-Dihydroxy-3-methylbutanoate. (R)-2,3-Dihydroxy-3-methylbutanoate + NADP+ <=> 3-Hydroxy-3-methyl-2-oxobutanoic acid + NADPH + H+ (R04440, EC 1.1.1.86). Catalysed by ketol-acid reductoisomerase: ilvC.
Alternative to steps 2-3: (S)-2-Acetolactate => (R)-2,3-Dihydroxy-3-methylbutanoate. (R)-2,3-Dihydroxy-3-methylbutanoate + NADP+ <=> (S)-2-Acetolactate + NADPH + H+ (R04439, EC 1.1.1.86). Catalysed by ketol-acid reductoisomerase: ilvC.
(4) (R)-2,3-Dihydroxy-3-methylbutanoate <=> 3-Methyl-2-oxobutanoic acid. (R)-2,3-Dihydroxy-3-methylbutanoate <=> 3-Methyl-2-oxobutanoic acid + H2O (R04441, EC 4.2.1.9). Catalysed by dihydroxy-acid dehydratase: ilvD (BRPE67_ACDS05830), ilvD (BRPE67_CCDS01350).
(5) 3-Methyl-2-oxobutanoic acid <=> L-Valine. L-Valine + 2-Oxoglutarate <=> 3-Methyl-2-oxobutanoic acid + L-Glutamate (R01214, EC 2.6.1.42). Catalysed by branched-chain amino acid aminotransferase: BRPE67_ACDS04580, BRPE67_ACDS13200.
(6) New starting compound: 2-Oxobutanoate <=> (S)-2-Aceto-2-hydroxybutanoate. Pyruvate + 2-Oxobutanoate <=> (S)-2-Aceto-2-hydroxybutanoate + CO2 (R08648, EC 2.2.1.6). Catalysed by acetolactate synthase I/II/III large subunit: BRPE67_ACDS18350, BRPE67_ACDS26850, BRPE67_BCDS04470, BRPE67_CCDS00800, BRPE67_CCDS04320, BRPE67_CCDS04560; acetolactate synthase I/III small subunit: ilvH.
(7) (S)-2-Aceto-2-hydroxybutanoate <=> (R)-3-Hydroxy-3-methyl-2-oxopentanoate (R05069, EC 1.1.1.86). Catalysed by ketol-acid reductoisomerase: ilvC.
(8) (R)-3-Hydroxy-3-methyl-2-oxopentanoate <=> (R)-2,3-Dihydroxy-3-methylpentanoate. (R)-2,3-Dihydroxy-3-methylpentanoate + NADP+ <=> (R)-3-Hydroxy-3-methyl-2-oxopentanoate + NADPH + H+ (R05068, EC 1.1.1.86). Catalysed by ketol-acid reductoisomerase: ilvC.
(9) (R)-2,3-Dihydroxy-3-methylpentanoate <=> (S)-3-Methyl-2-oxopentanoic acid. (R)-2,3-Dihydroxy-3-methylpentanoate <=> (S)-3-Methyl-2-oxopentanoic acid + H2O (R05070, EC 4.2.1.9). Catalysed by dihydroxy-acid dehydratase: ilvD.
(10) (S)-3-Methyl-2-oxopentanoic acid <=> L-Isoleucine. L-Isoleucine + 2-Oxoglutarate <=> (S)-3-Methyl-2-oxopentanoic acid + L-Glutamate (R02199, EC 2.6.1.42). Catalysed by branched-chain amino acid aminotransferase: BRPE67_ACDS04580, BRPE67_ACDS13200.

Heme biosynthesis, plants and bacteria, glutamate => heme (module M00121, complete in this genome)
(1) L-Glutamate <=> L-Glutamyl-tRNA(Glu). tRNA(Glu) + L-Glutamate + ATP <=> L-Glutamyl-tRNA(Glu) + Diphosphate + AMP (R05578, EC 6.1.1.17). Catalysed by glutamyl-tRNA synthetase: gltX (BRPE67_ACDS16910).
(2) L-Glutamyl-tRNA(Glu) <=> (S)-4-Amino-5-oxopentanoate. L-Glutamyl-tRNA(Glu) + NADPH + H+ <=> (S)-4-Amino-5-oxopentanoate + tRNA(Glu) + NADP+ (R04109, EC 1.2.1.70). Catalysed by glutamyl-tRNA reductase: hemA (BRPE67_ACDS24100).
(3) (S)-4-Amino-5-oxopentanoate <=> 5-Aminolevulinate. 5-Aminolevulinate <=> (S)-4-Amino-5-oxopentanoate (R02272, EC 5.4.3.8). Catalysed by glutamate-1-semialdehyde 2,1-aminomutase: hemL (BRPE67_ACDS07090), BRPE67_CCDS08260.
(4) 5-Aminolevulinate <=> Porphobilinogen. 2 5-Aminolevulinate <=> Porphobilinogen + 2 H2O (R00036, EC 4.2.1.24). Catalysed by porphobilinogen synthase: BRPE67_ACDS24970.
(5) Porphobilinogen <=> Hydroxymethylbilane. 4 Porphobilinogen + H2O <=> Hydroxymethylbilane + 4 Ammonia (R00084, EC 2.5.1.61). Catalysed by hydroxymethylbilane synthase: hemC (BRPE67_ACDS06230).
(6) Hydroxymethylbilane <=> Uroporphyrinogen III. Hydroxymethylbilane <=> Uroporphyrinogen III + H2O (R03165, EC 4.2.1.75). Catalysed by uroporphyrinogen III methyltransferase / synthase: BRPE67_ACDS06240.
(7) Uroporphyrinogen III <=> Coproporphyrinogen III. Uroporphyrinogen III <=> Coproporphyrinogen III + 4 CO2 (R03197, EC 4.1.1.37). Catalysed by uroporphyrinogen decarboxylase: hemE (BRPE67_ACDS26930).
(8) Coproporphyrinogen III <=> Protoporphyrinogen IX. Coproporphyrinogen III + Oxygen <=> Protoporphyrinogen IX + 2 CO2 + 2 H2O (R03220, EC 1.3.3.3). Catalysed by coproporphyrinogen III oxidase: hemF (BRPE67_ACDS08320). Alternatively: Coproporphyrinogen III + 2 S-Adenosyl-L-methionine <=> Protoporphyrinogen IX + 2 CO2 + 2 L-Methionine + 2 5'-Deoxyadenosine (R06895, EC 1.3.98.3). Catalysed by oxygen-independent coproporphyrinogen III oxidase: BRPE67_ACDS06870.
(9) Protoporphyrinogen IX => Protoporphyrin. Protoporphyrinogen IX + 3 Acceptor <=> Protoporphyrin + 3 Reduced acceptor (R12605, EC 1.3.99.-). Catalysed by protoporphyrinogen IX oxidase: BRPE67_ACDS22720.
(10) Protoporphyrin <=> Heme. Protoporphyrin + Fe2+ <=> Heme + 2 H+ (R00310, EC 4.98.1.1). Catalysed by protoporphyrin/coproporphyrin ferrochelatase: hemH (BRPE67_ACDS03760).

Histidine biosynthesis, PRPP => histidine (module M00026, complete in this genome)
(1) 5-Phospho-alpha-D-ribose 1-diphosphate <=> 1-(5-Phospho-D-ribosyl)-ATP. 1-(5-Phospho-D-ribosyl)-ATP + Diphosphate <=> ATP + 5-Phospho-alpha-D-ribose 1-diphosphate (R01071, EC 2.4.2.17). Catalysed by ATP phosphoribosyltransferase: hisG (BRPE67_ACDS24540); ATP phosphoribosyltransferase regulatory subunit: hisZ (BRPE67_ACDS15840).
(2) 1-(5-Phospho-D-ribosyl)-ATP <=> Phosphoribosyl-AMP. 1-(5-Phospho-D-ribosyl)-ATP + H2O <=> Phosphoribosyl-AMP + Diphosphate (R04035, EC 3.6.1.31). Catalysed by phosphoribosyl-ATP pyrophosphohydrolase: hisE (BRPE67_ACDS24450).
(3) Phosphoribosyl-AMP <=> 5-(5-Phospho-D-ribosylaminoformimino)-1-(5-phosphoribosyl)-imidazole-4-carboxamide. Phosphoribosyl-AMP + H2O <=> 5-(5-Phospho-D-ribosylaminoformimino)-1-(5-phosphoribosyl)-imidazole-4-carboxamide (R04037, EC 3.5.4.19). Catalysed by phosphoribosyl-AMP cyclohydrolase: hisI (BRPE67_ACDS24460).
(4) 5-(5-Phospho-D-ribosylaminoformimino)-1-(5-phosphoribosyl)-imidazole-4-carboxamide <=> N-(5'-Phospho-D-1'-ribulosylformimino)-5-amino-1-(5''-phospho-D-ribosyl)-4-imidazolecarboxamide (R04640, EC 5.3.1.16). Catalysed by phosphoribosylformimino-5-aminoimidazole carboxamide ribotide isomerase: hisA (BRPE67_ACDS24480), BRPE67_BCDS01210.
(5) N-(5'-Phospho-D-1'-ribulosylformimino)-5-amino-1-(5''-phospho-D-ribosyl)-4-imidazolecarboxamide <=> D-erythro-1-(Imidazol-4-yl)glycerol 3-phosphate. N-(5'-Phospho-D-1'-ribulosylformimino)-5-amino-1-(5''-phospho-D-ribosyl)-4-imidazolecarboxamide + L-Glutamine <=> D-erythro-1-(Imidazol-4-yl)glycerol 3-phosphate + 1-(5'-Phosphoribosyl)-5-amino-4-imidazolecarboxamide + L-Glutamate (R04558, EC 4.3.2.10). Catalysed by imidazole glycerol-phosphate synthase subunit HisF: hisF (BRPE67_ACDS24470); imidazole glycerol-phosphate synthase subunit HisH: hisH (BRPE67_ACDS24490).
(6) D-erythro-1-(Imidazol-4-yl)glycerol 3-phosphate <=> 3-(Imidazol-4-yl)-2-oxopropyl phosphate. D-erythro-1-(Imidazol-4-yl)glycerol 3-phosphate <=> 3-(Imidazol-4-yl)-2-oxopropyl phosphate + H2O (R03457, EC 4.2.1.19). Catalysed by imidazoleglycerol-phosphate dehydratase: hisB (BRPE67_ACDS24510).
(7) 3-(Imidazol-4-yl)-2-oxopropyl phosphate <=> L-Histidinol phosphate. L-Histidinol phosphate + 2-Oxoglutarate <=> 3-(Imidazol-4-yl)-2-oxopropyl phosphate + L-Glutamate (R03243, EC 2.6.1.9). Catalysed by histidinol-phosphate aminotransferase: hisC (BRPE67_ACDS02330), hisC (BRPE67_ACDS24520), hisC (BRPE67_DCDS06520).
(8) L-Histidinol phosphate <=> L-Histidinol. Reaction R03013. No gene is listed for this step.
(9) L-Histidinol <=> L-Histidinal. L-Histidinol + NAD+ <=> L-Histidinal + NADH + H+ (R03012, EC 1.1.1.23). Catalysed by histidinol dehydrogenase: hisD (BRPE67_ACDS24530).
(10) L-Histidinal <=> L-Histidine. L-Histidinal + H2O + NAD+ <=> L-Histidine + NADH + H+ (R01163, EC 1.1.1.23). Catalysed by histidinol dehydrogenase: hisD.

Ubiquinone biosynthesis, prokaryotes, chorismate (+ polyprenyl-PP) => ubiquinol (module M00117, complete in this genome)
(1) Chorismate <=> 4-Hydroxybenzoate. 4-Hydroxybenzoate + Pyruvate <=> Chorismate (R01302, EC 4.1.3.40). Catalysed by chorismate lyase: ubiC (BRPE67_ACDS07880); chorismate lyase / 3-hydroxybenzoate synthase: BRPE67_CCDS01610.
(2) 4-Hydroxybenzoate + all-trans-Polyprenyl diphosphate <=> 4-Hydroxy-3-polyprenylbenzoate. all-trans-Polyprenyl diphosphate + 4-Hydroxybenzoate <=> 4-Hydroxy-3-polyprenylbenzoate + Diphosphate (R05000, EC 2.5.1.39). Catalysed by 4-hydroxybenzoate polyprenyltransferase: ubiA (BRPE67_ACDS03590).
(3) 4-Hydroxy-3-polyprenylbenzoate <=> 2-Polyprenylphenol. 2-Polyprenylphenol + CO2 <=> 4-Hydroxy-3-polyprenylbenzoate (R04985, EC 4.1.1.98). Catalysed by 4-hydroxy-3-polyprenylbenzoate decarboxylase: BRPE67_ACDS06990; flavin prenyltransferase: BRPE67_ACDS24140, BRPE67_CCDS09100, BRPE67_CCDS13140, BRPE67_DCDS06930.
(4) 2-Polyprenylphenol <=> 2-Polyprenyl-6-hydroxyphenol. 2-Polyprenylphenol + NADPH + H+ + Oxygen <=> 2-Polyprenyl-6-hydroxyphenol + NADP+ + H2O (R08768, EC 1.14.13.240). Catalysed by 2-polyprenylphenol 6-hydroxylase: BRPE67_ACDS24000.
(5) 2-Polyprenyl-6-hydroxyphenol <=> 2-Polyprenyl-6-methoxyphenol. 2-Polyprenyl-6-hydroxyphenol + S-Adenosyl-L-methionine <=> 2-Polyprenyl-6-methoxyphenol + S-Adenosyl-L-homocysteine (R08769, EC 2.1.1.222). Catalysed by 2-polyprenyl-6-hydroxyphenyl methylase / 3-demethylubiquinone-9 3-methyltransferase: ubiG (BRPE67_ACDS20580).
(6) 2-Polyprenyl-6-methoxyphenol <=> 2-Methoxy-6-all-trans-polyprenyl-1,4-benzoquinol. 2-Polyprenyl-6-methoxyphenol + Oxygen <=> 2-Methoxy-6-all-trans-polyprenyl-1,4-benzoquinol + H2O (R12658, EC 1.14.13.-). Catalysed by 2-octaprenyl-6-methoxyphenol hydroxylase: BRPE67_ACDS03310.
(7) 2-Methoxy-6-all-trans-polyprenyl-1,4-benzoquinol <=> 5-Methoxy-2-methyl-3-(all-trans-polyprenyl)benzene-1,4-diol. S-Adenosyl-L-methionine + 2-Methoxy-6-all-trans-polyprenyl-1,4-benzoquinol <=> S-Adenosyl-L-homocysteine + 5-Methoxy-2-methyl-3-(all-trans-polyprenyl)benzene-1,4-diol (R09737, EC 2.1.1.201). Catalysed by demethylmenaquinone methyltransferase / 2-methoxy-6-polyprenyl-1,4-benzoquinol methylase: ubiE (BRPE67_ACDS02860), BRPE67_DCDS06150.
(8) 5-Methoxy-2-methyl-3-(all-trans-polyprenyl)benzene-1,4-diol <=> 3-Demethylubiquinol. 5-Methoxy-2-methyl-3-(all-trans-polyprenyl)benzene-1,4-diol + Reduced acceptor + Oxygen <=> 3-Demethylubiquinol + Acceptor + H2O (R12067, EC 1.14.99.60). Catalysed by 3-demethoxyubiquinol 3-hydroxylase: coq7 (BRPE67_ACDS23750).
(9) 3-Demethylubiquinol <=> Ubiquinol. S-Adenosyl-L-methionine + 3-Demethylubiquinol <=> S-Adenosyl-L-homocysteine + Ubiquinol (R12657, EC 2.1.1.64). Catalysed by 2-polyprenyl-6-hydroxyphenyl methylase / 3-demethylubiquinone-9 3-methyltransferase: ubiG.

Shikimate pathway, phosphoenolpyruvate + erythrose-4P => chorismate (module M00022, complete in this genome)
(1) Phosphoenolpyruvate + D-Erythrose 4-phosphate <=> 2-Dehydro-3-deoxy-D-arabino-heptonate 7-phosphate. Phosphoenolpyruvate + D-Erythrose 4-phosphate + H2O <=> 2-Dehydro-3-deoxy-D-arabino-heptonate 7-phosphate + Orthophosphate (R01826, EC 2.5.1.54). Catalysed by 3-deoxy-7-phosphoheptulonate synthase: BRPE67_ACDS03680, BRPE67_DCDS10840.
(2) 2-Dehydro-3-deoxy-D-arabino-heptonate 7-phosphate <=> 3-Dehydroquinate. 2-Dehydro-3-deoxy-D-arabino-heptonate 7-phosphate <=> 3-Dehydroquinate + Orthophosphate (R03083, EC 4.2.3.4). Catalysed by 3-dehydroquinate synthase: aroB (BRPE67_ACDS24820).
(3) 3-Dehydroquinate <=> 3-Dehydroshikimate. 3-Dehydroquinate <=> 3-Dehydroshikimate + H2O (R03084, EC 4.2.1.10). Catalysed by 3-dehydroquinate dehydratase II: aroQ (BRPE67_CCDS04830), aroQ (BRPE67_DCDS01900), aroQ (BRPE67_DCDS02680).
(4) 3-Dehydroshikimate <=> Shikimate. Shikimate + NADP+ <=> 3-Dehydroshikimate + NADPH + H+ (R02413, EC 1.1.1.25). Catalysed by shikimate dehydrogenase: aroE (BRPE67_ACDS23100), aroE (BRPE67_CCDS04840).
(5) Shikimate <=> Shikimate 3-phosphate. ATP + Shikimate <=> ADP + Shikimate 3-phosphate (R02412, EC 2.7.1.71). Catalysed by shikimate kinase: aroK (BRPE67_ACDS24830).
(6) Shikimate 3-phosphate <=> 5-O-(1-Carboxyvinyl)-3-phosphoshikimate. Phosphoenolpyruvate + Shikimate 3-phosphate <=> Orthophosphate + 5-O-(1-Carboxyvinyl)-3-phosphoshikimate (R03460, EC 2.5.1.19). Catalysed by 3-phosphoshikimate 1-carboxyvinyltransferase: aroA (BRPE67_ACDS20510), BRPE67_DCDS06500.
(7) 5-O-(1-Carboxyvinyl)-3-phosphoshikimate <=> Chorismate. 5-O-(1-Carboxyvinyl)-3-phosphoshikimate <=> Chorismate + Orthophosphate (R01714, EC 4.2.3.5). Catalysed by chorismate synthase: aroC (BRPE67_ACDS10210).

Tryptophan biosynthesis, chorismate => tryptophan (module M00023, complete in this genome)
(1) Chorismate <=> Anthranilate. Chorismate + Ammonia <=> Anthranilate + Pyruvate + H2O (R00985, EC 4.1.3.27). Catalysed by anthranilate synthase component I: BRPE67_ACDS23910; anthranilate synthase component II: BRPE67_ACDS23920. Alternatively: Chorismate + L-Glutamine <=> Anthranilate + Pyruvate + L-Glutamate (R00986, EC 4.1.3.27). Catalysed by anthranilate synthase component I: BRPE67_ACDS23910; anthranilate synthase component II: BRPE67_ACDS23920.
(2) Anthranilate <=> N-(5-Phospho-D-ribosyl)anthranilate. N-(5-Phospho-D-ribosyl)anthranilate + Diphosphate <=> Anthranilate + 5-Phospho-alpha-D-ribose 1-diphosphate (R01073, EC 2.4.2.18). Catalysed by anthranilate phosphoribosyltransferase: trpD (BRPE67_ACDS23930).
(3) N-(5-Phospho-D-ribosyl)anthranilate <=> 1-(2-Carboxyphenylamino)-1-deoxy-D-ribulose 5-phosphate (R03509, EC 5.3.1.24). Catalysed by phosphoribosylanthranilate isomerase: trpF (BRPE67_BCDS15530).
(4) 1-(2-Carboxyphenylamino)-1-deoxy-D-ribulose 5-phosphate <=> Indoleglycerol phosphate. 1-(2-Carboxyphenylamino)-1-deoxy-D-ribulose 5-phosphate <=> Indoleglycerol phosphate + CO2 + H2O (R03508, EC 4.1.1.48). Catalysed by indole-3-glycerol phosphate synthase: trpC (BRPE67_ACDS23940).
(5) Indoleglycerol phosphate <=> L-Tryptophan. L-Serine + Indoleglycerol phosphate <=> L-Tryptophan + D-Glyceraldehyde 3-phosphate + H2O (R02722, EC 4.2.1.20). Catalysed by tryptophan synthase alpha chain: trpA (BRPE67_BCDS15500); tryptophan synthase beta chain: trpB (BRPE67_BCDS15520).

Glyoxylate cycle (module M00012, complete in this genome)
(1) Acetyl-CoA + Oxaloacetate <=> Citrate. Citrate + CoA <=> Acetyl-CoA + H2O + Oxaloacetate (R00351, EC 2.3.3.1, 2.3.3.5). Catalysed by citrate synthase: BRPE67_BCDS15600, BRPE67_CCDS04640, BRPE67_CCDS06040, BRPE67_DCDS10660; 2-methylcitrate synthase: BRPE67_BCDS13530, BRPE67_BCDS15690.
(2) Citrate <=> cis-Aconitate. Citrate <=> cis-Aconitate + H2O (R01325, EC 4.2.1.3). Catalysed by aconitate hydratase: BRPE67_BCDS15720, BRPE67_CCDS13470; aconitate hydratase 2 / 2-methylisocitrate dehydratase: BRPE67_CCDS02710.
(3) cis-Aconitate <=> Isocitrate. Isocitrate <=> cis-Aconitate + H2O (R01900, EC 4.2.1.3). Catalysed by aconitate hydratase: BRPE67_BCDS15720, BRPE67_CCDS13470; aconitate hydratase 2 / 2-methylisocitrate dehydratase: BRPE67_CCDS02710.
(4) Isocitrate <=> Glyoxylate. Isocitrate <=> Succinate + Glyoxylate (R00479, EC 4.1.3.1). Catalysed by isocitrate/methylisocitrate lyase: BRPE67_ACDS10610.
(5) Acetyl-CoA + Glyoxylate <=> (S)-Malate. (S)-Malate + CoA <=> Acetyl-CoA + H2O + Glyoxylate (R00472, EC 2.3.3.9). Catalysed by malate synthase: BRPE67_ACDS10570, glcB (BRPE67_DCDS11240).
(6) (S)-Malate <=> Oxaloacetate. (S)-Malate + NAD+ <=> Oxaloacetate + NADH + H+ (R00342, EC 1.1.1.37). Catalysed by malate dehydrogenase: mdh (BRPE67_BCDS15670).

Threonine biosynthesis, aspartate => homoserine => threonine (module M00018, complete in this genome)
(1) L-Aspartate <=> 4-Phospho-L-aspartate. ATP + L-Aspartate <=> ADP + 4-Phospho-L-aspartate (R00480, EC 2.7.2.4). Catalysed by aspartate kinase: BRPE67_ACDS17780.
(2) 4-Phospho-L-aspartate <=> L-Aspartate 4-semialdehyde. L-Aspartate 4-semialdehyde + Orthophosphate + NADP+ <=> 4-Phospho-L-aspartate + NADPH + H+ (R02291, EC 1.2.1.11). Catalysed by aspartate-semialdehyde dehydrogenase: asd (BRPE67_BCDS15560).
(3) L-Aspartate 4-semialdehyde <=> L-Homoserine. L-Homoserine + NAD+ <=> L-Aspartate 4-semialdehyde + NADH + H+ (R01773, EC 1.1.1.3). Catalysed by homoserine dehydrogenase: BRPE67_ACDS12270. Alternatively: L-Homoserine + NADP+ <=> L-Aspartate 4-semialdehyde + NADPH + H+ (R01775, EC 1.1.1.3). Catalysed by homoserine dehydrogenase: BRPE67_ACDS12270.
(4) L-Homoserine <=> O-Phospho-L-homoserine. ATP + L-Homoserine <=> ADP + O-Phospho-L-homoserine (R01771, EC 2.7.1.39). Catalysed by homoserine kinase type II: thrB (BRPE67_BCDS15030).
(5) O-Phospho-L-homoserine <=> L-Threonine. O-Phospho-L-homoserine + H2O <=> L-Threonine + Orthophosphate (R01466, EC 4.2.3.1). Catalysed by threonine synthase: BRPE67_ACDS12280.

Trehalose biosynthesis, D-glucose-1P => trehalose (module M00565, complete in this genome)
(1) D-Glucose 1-phosphate <=> ADP-glucose. ATP + D-Glucose 1-phosphate <=> Diphosphate + ADP-glucose (R00948, EC 2.7.7.27). Catalysed by glucose-1-phosphate adenylyltransferase: glgC (BRPE67_BCDS09490).
(2) ADP-glucose <=> Amylose. ADP-glucose + Amylose <=> ADP + Amylose (R02421, EC 2.4.1.21). Catalysed by starch synthase: glgA (BRPE67_BCDS09500), glgA (BRPE67_BCDS15220).
(3) Amylose <=> Starch (R02110, EC 2.4.1.18). Catalysed by 1,4-alpha-glucan branching enzyme: glgB (BRPE67_BCDS15250).
(4) Starch <=> Maltodextrin. Starch + n H2O <=> (n+1) Maltodextrin (R11261, EC 3.2.1.68). Catalysed by isoamylase: glgX (BRPE67_ACDS11530), glgX (BRPE67_BCDS15260), BRPE67_DCDS04390.
(5) Maltodextrin <=> 1-alpha-D-[(1->4)-alpha-D-Glucosyl](n-1)-alpha-D-glucopyranoside (R01824, EC 5.4.99.15). Catalysed by (1->4)-alpha-D-glucan 1-alpha-D-glucosylmutase: BRPE67_BCDS15290.
(6) 1-alpha-D-[(1->4)-alpha-D-Glucosyl](n-1)-alpha-D-glucopyranoside <=> alpha,alpha-Trehalose. 1-alpha-D-[(1->4)-alpha-D-Glucosyl](n-1)-alpha-D-glucopyranoside + H2O <=> alpha,alpha-Trehalose + Maltodextrin (R11256, EC 3.2.1.141). Catalysed by maltooligosyltrehalose trehalohydrolase: BRPE67_BCDS15270.

Pantothenate biosynthesis, valine/L-aspartate => pantothenate (module M00119, complete in this genome)
(1) L-Valine <=> 3-Methyl-2-oxobutanoic acid. Reaction R01214 (BRPE67_ACDS04580, BRPE67_ACDS13200), as in step 5 of module M00019.
(2) 3-Methyl-2-oxobutanoic acid <=> 2-Dehydropantoate. 5,10-Methylenetetrahydrofolate + 3-Methyl-2-oxobutanoic acid + H2O <=> Tetrahydrofolate + 2-Dehydropantoate (R01226, EC 2.1.2.11). Catalysed by 3-methyl-2-oxobutanoate hydroxymethyltransferase: panB (BRPE67_ACDS04180).
(3) 2-Dehydropantoate <=> (R)-Pantoate. (R)-Pantoate + NADP+ <=> 2-Dehydropantoate + NADPH + H+ (R02472, EC 1.1.1.169). Catalysed by 2-dehydropantoate 2-reductase: BRPE67_ACDS14280, BRPE67_BCDS07880, BRPE67_BCDS12780, BRPE67_BCDS14600, BRPE67_BCDS15890, BRPE67_CCDS04880, BRPE67_CCDS11590, BRPE67_DCDS01370.
(4) New starting compound: L-Aspartate <=> beta-Alanine. L-Aspartate <=> beta-Alanine + CO2 (R00489, EC 4.1.1.11, 4.1.1.15). Catalysed by aspartate 1-decarboxylase: panD (BRPE67_ACDS06030), panD (BRPE67_BCDS10670); glutamate decarboxylase: BRPE67_BCDS04310.
(5) (R)-Pantoate + beta-Alanine <=> Pantothenate. ATP + (R)-Pantoate + beta-Alanine <=> AMP + Diphosphate + Pantothenate (R02473, EC 6.3.2.1). Catalysed by pantoate--beta-alanine ligase: panC (BRPE67_ACDS06040).

Leucine biosynthesis, 2-oxoisovalerate => 2-oxoisocaproate (module M00432, complete in this genome)
(1) 3-Methyl-2-oxobutanoic acid + Acetyl-CoA <=> alpha-Isopropylmalate. alpha-Isopropylmalate + CoA <=> Acetyl-CoA + 3-Methyl-2-oxobutanoic acid + H2O (R01213, EC 2.3.3.13). Catalysed by 2-isopropylmalate synthase: leuA (BRPE67_ACDS02240), BRPE67_ACDS13210, leuA (BRPE67_ACDS17580).
(2) alpha-Isopropylmalate <=> (2R,3S)-3-Isopropylmalate. alpha-Isopropylmalate <=> 2-Isopropylmaleate + H2O (R03968, EC 4.2.1.33). Catalysed by 3-isopropylmalate/(R)-2-methylmalate dehydratase large subunit: leuC (BRPE67_BCDS15590), BRPE67_CCDS04170, BRPE67_CCDS12160, leuC (BRPE67_CCDS14260), BRPE67_DCDS05680, BRPE67_DCDS06080, BRPE67_ECDS02870; 3-isopropylmalate/(R)-2-methylmalate dehydratase small subunit: leuD (BRPE67_BCDS15580), BRPE67_CCDS04160, BRPE67_CCDS12150, leuD (BRPE67_CCDS14250), BRPE67_DCDS06090, BRPE67_ECDS02880. Then: (2R,3S)-3-Isopropylmalate <=> 2-Isopropylmaleate + H2O (R04001, EC 4.2.1.33). Catalysed by 3-isopropylmalate/(R)-2-methylmalate dehydratase large subunit: leuC, BRPE67_CCDS04170, BRPE67_CCDS12160, BRPE67_DCDS05680, BRPE67_DCDS06080, BRPE67_ECDS02870; 3-isopropylmalate/(R)-2-methylmalate dehydratase small subunit: leuD, BRPE67_CCDS04160, BRPE67_CCDS12150, BRPE67_DCDS06090, BRPE67_ECDS02880.
(3) (2R,3S)-3-Isopropylmalate => 4-Methyl-2-oxopentanoate. (2R,3S)-3-Isopropylmalate + NAD+ <=> (2S)-2-Isopropyl-3-oxosuccinate + NADH + H+ (R04426, EC 1.1.1.85). Catalysed by 3-isopropylmalate dehydrogenase: leuB (BRPE67_BCDS15570), leuB (BRPE67_CCDS12140), leuB (BRPE67_CCDS14240). Then: 4-Methyl-2-oxopentanoate + CO2 <=> (2S)-2-Isopropyl-3-oxosuccinate (R01652). Non-enzymatic.

dTDP-L-Rha biosynthesis, Glc-1P => dTDP-L-Rha (module M00793, complete in this genome)
(1) D-Glucose 1-phosphate <=> dTDP-glucose. dTTP + D-Glucose 1-phosphate <=> Diphosphate + dTDP-glucose (R02328, EC 2.7.7.24). Catalysed by glucose-1-phosphate thymidylyltransferase: BRPE67_ACDS21570.
(2) dTDP-glucose <=> dTDP-4-oxo-6-deoxy-D-glucose. dTDP-glucose <=> dTDP-4-oxo-6-deoxy-D-glucose + H2O (R06513, EC 4.2.1.46). Catalysed by dTDP-glucose 4,6-dehydratase: BRPE67_ACDS21580.
(3) dTDP-4-oxo-6-deoxy-D-glucose <=> dTDP-4-dehydro-beta-L-rhamnose (R06514, EC 5.1.3.13). Catalysed by dTDP-4-dehydrorhamnose 3,5-epimerase: BRPE67_ACDS21560.
(4) dTDP-4-dehydro-beta-L-rhamnose <=> dTDP-L-rhamnose. dTDP-L-rhamnose + NADP+ <=> dTDP-4-dehydro-beta-L-rhamnose + NADPH + H+ (R02777, EC 1.1.1.133). Catalysed by dTDP-4-dehydrorhamnose reductase: BRPE67_ACDS17130, BRPE67_ACDS21550.

Phenylalanine biosynthesis, chorismate => phenylpyruvate => phenylalanine (module M00024, complete in this genome)
(1) Chorismate <=> Prephenate (R01715, EC 5.4.99.5). Catalysed by chorismate mutase: BRPE67_ACDS06660; chorismate mutase / prephenate dehydratase: BRPE67_ACDS20530.
(2) Prephenate <=> Phenylpyruvate. Prephenate <=> Phenylpyruvate + H2O + CO2 (R01373, EC 4.2.1.51, 4.2.1.91). Catalysed by cyclohexadienyl dehydratase: BRPE67_ACDS26940; chorismate mutase / prephenate dehydratase: BRPE67_ACDS20530.
(3) Phenylpyruvate <=> L-Phenylalanine. L-Phenylalanine + 2-Oxoglutarate <=> Phenylpyruvate + L-Glutamate (R00694, EC 2.6.1.57, 2.6.1.9). Catalysed by histidinol-phosphate aminotransferase: hisC; aromatic-amino-acid transaminase: BRPE67_ACDS09220, BRPE67_DCDS01940, BRPE67_DCDS03770.

Photorespiration (module M00532, partly present)
(1) D-Ribulose 1,5-bisphosphate <=> 2-Phosphoglycolate + 3-Phospho-D-glycerate. D-Ribulose 1,5-bisphosphate + Oxygen <=> 3-Phospho-D-glycerate + 2-Phosphoglycolate (R03140, EC 4.1.1.39). Catalysed by ribulose-bisphosphate carboxylase large chain: cbbL (BRPE67_BCDS01270); ribulose-bisphosphate carboxylase small chain: BRPE67_BCDS01280.
(2) 2-Phosphoglycolate <=> Glycolate. 2-Phosphoglycolate + H2O <=> Glycolate + Orthophosphate (R01334, EC 3.1.3.18). Catalysed by phosphoglycolate phosphatase: BRPE67_ACDS19780, BRPE67_ACDS23900.
(3) Glycolate + Oxygen <=> Glyoxylate + Hydrogen peroxide (R00475, EC 1.1.3.15). Catalysed by glycolate dehydrogenase FAD-linked subunit: BRPE67_ACDS03640; glycolate dehydrogenase FAD-binding subunit: BRPE67_ACDS03630; glycolate dehydrogenase iron-sulfur subunit: BRPE67_ACDS03620.
(4) Hydrogen peroxide <=> Oxygen. 2 Hydrogen peroxide <=> Oxygen + 2 H2O (R00009, EC 1.11.1.6). Catalysed by catalase: BRPE67_ACDS03560, BRPE67_BCDS13900, BRPE67_CCDS00120, BRPE67_CCDS00430, BRPE67_CCDS08410.
(5) From the product of step 3: Glyoxylate + L-Glutamate <=> 2-Oxoglutarate + Glycine. Glycine + 2-Oxoglutarate <=> Glyoxylate + L-Glutamate (R00372, EC 2.6.1.44, 2.6.1.-). Catalysed by alanine-glyoxylate transaminase / serine-glyoxylate transaminase / serine-pyruvate transaminase: BRPE67_DCDS09690; 2-aminoadipate transaminase: gntR (BRPE67_ACDS07810).
Alternative to step 5: Glyoxylate => Glycine. L-Alanine + Glyoxylate <=> Pyruvate + Glycine (R00369, EC 2.6.1.44, 2.6.1.-). Catalysed by alanine-glyoxylate transaminase / serine-glyoxylate transaminase / serine-pyruvate transaminase: BRPE67_DCDS09690; 2-aminoadipate transaminase: gntR.
(6) Glycine <=> L-Serine. 5,10-Methylenetetrahydrofolate + Glycine + H2O <=> Tetrahydrofolate + L-Serine (R00945, EC 2.1.2.1). Catalysed by glycine hydroxymethyltransferase: glyA (BRPE67_ACDS22380), glyA (BRPE67_CCDS15050), glyA (BRPE67_DCDS08450).
(7) L-Serine + Glyoxylate <=> Hydroxypyruvate + Glycine (R00588, EC 2.6.1.45). Catalysed by alanine-glyoxylate transaminase / serine-glyoxylate transaminase / serine-pyruvate transaminase: BRPE67_DCDS09690.
(8) Hydroxypyruvate <=> D-Glycerate. D-Glycerate + NAD+ <=> Hydroxypyruvate + NADH + H+ (R01388, EC 1.1.1.29, 1.1.1.81). Catalysed by glycerate dehydrogenase: BRPE67_CCDS04720; glyoxylate/hydroxypyruvate/2-ketogluconate reductase: BRPE67_ACDS15300, BRPE67_ACDS19870; glyoxylate/hydroxypyruvate reductase: BRPE67_ACDS00840, BRPE67_CCDS02150. Alternatively: D-Glycerate + NADP+ <=> Hydroxypyruvate + NADPH + H+ (R01392, EC 1.1.1.79, 1.1.1.81). Catalysed by glyoxylate/hydroxypyruvate/2-ketogluconate reductase: BRPE67_ACDS15300, BRPE67_ACDS19870; glyoxylate/hydroxypyruvate reductase: BRPE67_ACDS00840, BRPE67_CCDS02150.
(9) D-Glycerate <=> 3-Phospho-D-glycerate. Reaction R01514. No gene is listed for this step.
(10) From the product of step 7: Glycine <=> Ammonia. Glycine + Tetrahydrofolate + NAD+ <=> 5,10-Methylenetetrahydrofolate + Ammonia + CO2 + NADH + H+ (R01221, EC 1.4.1.27). Catalysed by glycine cleavage system P protein (glycine dehydrogenase): gcvP (BRPE67_ACDS26710); dihydrolipoyl dehydrogenase: BRPE67_ACDS09130, BRPE67_ACDS16630, BRPE67_BCDS01730, BRPE67_BCDS09520, BRPE67_DCDS12990; glycine cleavage system T protein (aminomethyltransferase): gcvT (BRPE67_ACDS26730); glycine cleavage system H protein: gcvH (BRPE67_ACDS26720).

Riboflavin biosynthesis, plants and bacteria, GTP => riboflavin/FMN/FAD (module M00125, partly present)
(1) GTP <=> 2,5-Diamino-6-(5-phospho-D-ribosylamino)pyrimidin-4(3H)-one. GTP + 4 H2O <=> Formate + 2,5-Diamino-6-(5-phospho-D-ribosylamino)pyrimidin-4(3H)-one + 2 Orthophosphate (R00425, EC 3.5.4.25). Catalysed by GTP cyclohydrolase II: ribA (BRPE67_BCDS05700); 3,4-dihydroxy 2-butanone 4-phosphate synthase / GTP cyclohydrolase II: BRPE67_ACDS07040.
(2) 2,5-Diamino-6-(5-phospho-D-ribosylamino)pyrimidin-4(3H)-one <=> 5-Amino-6-(5'-phosphoribosylamino)uracil. 2,5-Diamino-6-(5-phospho-D-ribosylamino)pyrimidin-4(3H)-one + H2O <=> 5-Amino-6-(5'-phosphoribosylamino)uracil + Ammonia (R03459, EC 3.5.4.26). Catalysed by diaminohydroxyphosphoribosylaminopyrimidine deaminase / 5-amino-6-(5-phosphoribosylamino)uracil reductase: BRPE67_ACDS07080.
(3) 5-Amino-6-(5'-phosphoribosylamino)uracil <=> 5-Amino-6-(5'-phospho-D-ribitylamino)uracil. 5-Amino-6-(5'-phospho-D-ribitylamino)uracil + NADP+ <=> 5-Amino-6-(5'-phosphoribosylamino)uracil + NADPH + H+ (R03458, EC 1.1.1.193). Catalysed by diaminohydroxyphosphoribosylaminopyrimidine deaminase / 5-amino-6-(5-phosphoribosylamino)uracil reductase: BRPE67_ACDS07080.
(4) 5-Amino-6-(5'-phospho-D-ribitylamino)uracil <=> 5-Amino-6-(1-D-ribitylamino)uracil. 5-Amino-6-(5'-phospho-D-ribitylamino)uracil + H2O <=> 5-Amino-6-(1-D-ribitylamino)uracil + Orthophosphate (R07280, EC 3.1.3.104). Catalysed by FMN hydrolase / 5-amino-6-(5-phospho-D-ribitylamino)uracil phosphatase: BRPE67_CCDS08280.
(5) New starting compound: D-Ribulose 5-phosphate <=> L-3,4-Dihydroxybutan-2-one 4-phosphate. D-Ribulose 5-phosphate <=> L-3,4-Dihydroxybutan-2-one 4-phosphate + Formate (R07281, EC 4.1.99.12). Catalysed by 3,4-dihydroxy 2-butanone 4-phosphate synthase: ribB (BRPE67_ACDS04040); 3,4-dihydroxy 2-butanone 4-phosphate synthase / GTP cyclohydrolase II: BRPE67_ACDS07040.
(6) 5-Amino-6-(1-D-ribitylamino)uracil + L-3,4-Dihydroxybutan-2-one 4-phosphate <=> 6,7-Dimethyl-8-(D-ribityl)lumazine. 5-Amino-6-(1-D-ribitylamino)uracil + L-3,4-Dihydroxybutan-2-one 4-phosphate <=> 6,7-Dimethyl-8-(D-ribityl)lumazine + 2 H2O + Orthophosphate (R04457, EC 2.5.1.78). Catalysed by 6,7-dimethyl-8-ribityllumazine synthase: ribH (BRPE67_ACDS07030), ribH (BRPE67_CCDS03500).
(7) 6,7-Dimethyl-8-(D-ribityl)lumazine <=> Riboflavin. 2 6,7-Dimethyl-8-(D-ribityl)lumazine <=> Riboflavin + 5-Amino-6-(1-D-ribitylamino)uracil (R00066, EC 2.5.1.9). Catalysed by riboflavin synthase: BRPE67_ACDS07070.
(8) Riboflavin <=> FMN. ATP + Riboflavin <=> ADP + FMN (R00549, EC 2.7.1.26). Catalysed by riboflavin kinase / FMN adenylyltransferase: BRPE67_ACDS05380.
(9) FMN <=> FAD. ATP + FMN <=> Diphosphate + FAD (R00161, EC 2.7.7.2). Catalysed by riboflavin kinase / FMN adenylyltransferase: BRPE67_ACDS05380.

C5 isoprenoid biosynthesis, non-mevalonate pathway (module M00096, partly present)
(1) D-Glyceraldehyde 3-phosphate + Pyruvate <=> 1-Deoxy-D-xylulose 5-phosphate. Pyruvate + D-Glyceraldehyde 3-phosphate <=> 1-Deoxy-D-xylulose 5-phosphate + CO2 (R05636, EC 2.2.1.7). Catalysed by 1-deoxy-D-xylulose-5-phosphate synthase: dxs (BRPE67_BCDS14920).
(2) 1-Deoxy-D-xylulose 5-phosphate <=> 2-C-Methyl-D-erythritol 4-phosphate. 2-C-Methyl-D-erythritol 4-phosphate + NADP+ <=> 1-Deoxy-D-xylulose 5-phosphate + NADPH + H+ (R05688, EC 1.1.1.267). Catalysed by 1-deoxy-D-xylulose-5-phosphate reductoisomerase: dxr (BRPE67_ACDS11000).
